sucrose synthesis in Arabidopsis thaliana
Subsystem of ArabidopsisCoreModel (emilpaulitz/PCM), a genome-scale metabolic model of Arabidopsis thaliana. It holds 4 reactions and 4 genes.
The model file names no subsystems; reactions are grouped by the subsystem or pathway that their identifiers have in BiGG, VMH, KEGG or MetaCyc, so a group may be only a fragment of its pathway.

1. F6P kinase (F6PK2_c), EC 2.7.1.105
   ATP + D-Fructose 6-phosphate -> ADP + H+ + D-Fructose 2,6-bisphosphate  (cytosol)
   Genes: F2KP [AT1G07110]
   KEGG R02732

2. F26BP phosphorylase (F26BPPh_c), EC 3.1.3.46
   H2O + D-Fructose 2,6-bisphosphate <-> Orthophosphate + D-Fructose 6-phosphate  (cytosol)
   Genes: F2KP [AT1G07110]
   KEGG R00763

3. S6P synthase (S6PS_c), EC 2.4.1.14
   D-Fructose 6-phosphate + UDP-Glucose -> Sucrose-6-phosphate + Uridine diphosphate  (cytosol)
   Genes: SPS1F [AT5G20280] or SPS1F [AT5G20280]
   KEGG R00766

4. S6P phosphorylase (S6PPh_c), EC 3.1.3.24
   H2O + Sucrose-6-phosphate -> Orthophosphate + Sucrose  (cytosol)
   Genes: AT2G35840 or SPP2 [AT3G52340]
   KEGG R00805, R06211